One subsystem of bin_134 (David-Lee86/min-com-choc), a genome-scale metabolic model of an organism or community that the file does not name: 6 reactions and 21 genes.

- a glycogen + phosphate -> an α-limit dextrin + α-D-glucopyranose 1-phosphate in the cytosol. glycogen phosphorylase, no gene assigned.
- an α-limit dextrin -> a debranched α-limit dextrin in the cytosol. RXN-19947, encoded by (bin_134_contig608_2525_2848_-) or (bin_134_contig608_1282_1407_-) or (bin_134_contig608_1419_1673_-) or (bin_134_contig608_1786_1935_-) or (bin_134_contig608_2959_3180_-) or (bin_134_contig608_2107_2415_-).
- a debranched α-limit dextrin + phosphate -> α-D-glucopyranose 1-phosphate in the cytosol. maltodextrin phosphorylase, no gene assigned.
- α-D-glucopyranose 1-phosphate <-> D-glucopyranose 6-phosphate in the cytosol. alpha-D-Glucose 1-phosphate 1,6-phosphomutase, encoded by (bin_134_contig372_8346_8552_+) or (bin_134_contig372_8844_9059_+) or (bin_134_contig372_7648_8226_+) or (bin_134_contig372_10174_10308_+) or (bin_134_contig100_1910_3685_+) or (bin_134_contig372_9770_10075_+).
- a debranched α-limit dextrin + H2O -> D-glucopyranose in the cytosol. 1,4-alpha-D-glucan glucohydrolase, encoded by (bin_134_contig365_2552_2935_+) or (bin_134_contig365_2958_3221_+) or (bin_134_contig365_1497_2522_+).
- D-glucopyranose + ATP -> D-glucopyranose 6-phosphate + ADP + H+ in the cytosol. glucokinase, encoded by (bin_134_contig46_796_951_+) or (bin_134_contig477_1172_1885_-) or (bin_134_contig46_1794_1970_+) or (bin_134_contig46_1335_1721_+) or (bin_134_contig477_2195_2812_-) or (bin_134_contig428_708_854_+).

Subsystem: glycogen degradation II